palmitate biosynthesis II (type II fatty acid synthase) in an organism or community that the file does not name
Subsystem of GCA_000297775.1 (dienerlab/2026_strain_course), a genome-scale metabolic model of an organism or community that the file does not name. It holds 114 reactions and 11 genes.

- ATP + CoA + Butyrate => PPi + H+ + AMP + Butyryl-CoA in the cytosol. Butanoate:CoA ligase (AMP-forming) (EC 6.2.1.2, 6.2.1.3), encoded by JH815513_1_61 or JH815513_1_62 or JH815514_1_201 or JH815514_1_47.
- ATP + CoA + Palmitate => PPi + H+ + AMP + Palmitoyl-CoA in the cytosol. Palmitate:CoA ligase (AMP-forming) (EC 6.2.1.2, 6.2.1.3), encoded by JH815513_1_61 or JH815513_1_62 or JH815514_1_201 or JH815514_1_47.
- ATP + CoA + fa1 => PPi + AMP + fa1coa in the cytosol. FACOAL140(ISO) (EC 6.2.1.2, 6.2.1.3), encoded by JH815513_1_61 or JH815513_1_62 or JH815514_1_201 or JH815514_1_47.
- ATP + CoA + fa4 => PPi + AMP + fa4coa in the cytosol. FACOAL150(anteiso) (EC 6.2.1.2, 6.2.1.3), encoded by JH815513_1_61 or JH815513_1_62 or JH815514_1_201 or JH815514_1_47.
- ATP + CoA + fa3 => PPi + AMP + fa3coa in the cytosol. FACOAL150(ISO) (EC 6.2.1.2, 6.2.1.3), encoded by JH815513_1_61 or JH815513_1_62 or JH815514_1_201 or JH815514_1_47.
- ATP + CoA + fa6 => PPi + AMP + fa6coa in the cytosol. FACOAL160(ISO) (EC 6.2.1.2, 6.2.1.3), encoded by JH815513_1_61 or JH815513_1_62 or JH815514_1_201 or JH815514_1_47.
- ATP + CoA + fa12 => PPi + AMP + fa12coa in the cytosol. FACOAL170(anteiso) (EC 6.2.1.2, 6.2.1.3), encoded by JH815513_1_61 or JH815513_1_62 or JH815514_1_201 or JH815514_1_47.
- ATP + CoA + fa11 => PPi + AMP + fa11coa in the cytosol. FACOAL170(ISO) (EC 6.2.1.2, 6.2.1.3), encoded by JH815513_1_61 or JH815513_1_62 or JH815514_1_201 or JH815514_1_47.
- H+ + NADH + (2E)-Dodecenoyl-[acp] => NAD + Dodecanoyl-ACP in the cytosol. Dodecanoyl-[acyl-carrier protein]:malonyl-CoA C-acyltransferase(decarboxylating, oxoacyl- and enoyl-reducing) (EC 2.3.1.85, 2.3.1.86), encoded by JH815513_1_159 or JH815513_1_61 or JH815513_1_62 or JH815514_1_201 or JH815514_1_47 or JH815518_1_132.
- H+ + Dodecanoyl-ACP + Malonyl-acyl-carrierprotein- => CO2 + 3-oxotetradecanoyl-acp + ACP in the cytosol. dodecanoyl-[acyl-carrier-protein]:malonyl-[acyl-carrier-protein] C-acyltransferase (decarboxylating) (EC 2.3.1.179, 2.3.1.41), encoded by JH815513_1_159 or JH815513_1_288 or JH815513_1_292 or JH815513_1_61 or JH815513_1_62 or JH815514_1_201 or JH815514_1_47.
- NADP + HMA <=> H+ + NADPH + 3-oxotetradecanoyl-acp in the cytosol. (3R)-3-Hydroxytetradecanoyl-[acyl-carrier-protein]:NADP+ oxidoreductase (EC 2.3.1.85, 2.3.1.86), encoded by JH815513_1_159 or JH815513_1_290 or JH815513_1_61 or JH815513_1_62 or JH815514_1_201 or JH815514_1_47.
- H2O + Dodecanoyl-ACP => H+ + ACP + ddca in the cytosol. Dodecanoyl-[acyl-carrier-protein] hydrolase (EC 3.1.2.21), encoded by JH815519_1_159 or JH815519_1_173.
- ATP + CoA + ddca => PPi + H+ + AMP + Lauroyl-CoA in the cytosol. acyl-coenzyme A ligase (EC 6.2.1.2, 6.2.1.3), encoded by JH815513_1_61 or JH815513_1_62 or JH815514_1_201 or JH815514_1_47.
- (R)-3-Hydroxybutanoyl-[acyl-carrier protein] => H2O + But-2-enoyl-[acyl-carrier protein] in the cytosol. (3R)-3-Hydroxybutanoyl-[acyl-carrier-protein] hydro-lyase (EC 4.2.1.59), no gene assigned.
- H+ + NADH + But-2-enoyl-[acyl-carrier protein] => NAD + Butyryl-ACP in the cytosol. Butyryl-[acyl-carrier protein]:malonyl-CoA C-acyltransferase(decarboxylating, oxoacyl- and enoyl-reducing) (EC 2.3.1.85, 2.3.1.86), encoded by JH815513_1_159 or JH815513_1_61 or JH815513_1_62 or JH815514_1_201 or JH815514_1_47 or JH815518_1_132.
- H+ + Butyryl-ACP + Malonyl-acyl-carrierprotein- => CO2 + 3-Oxohexanoyl-[acp] + ACP in the cytosol. butyryl-[acyl-carrier protein]:malonyl-[acyl-carrier-protein] C-acyltransferase (decarboxylating) (EC 2.3.1.179, 2.3.1.41), encoded by JH815513_1_159 or JH815513_1_288 or JH815513_1_292 or JH815513_1_61 or JH815513_1_62 or JH815514_1_201 or JH815514_1_47.
- NADP + D-3-Hydroxyhexanoyl-[acp] <=> H+ + NADPH + 3-Oxohexanoyl-[acp] in the cytosol. (3R)-3-Hydroxyhexanoyl-[acyl-carrier-protein]:NADP+ oxidoreductase (EC 2.3.1.85, 2.3.1.86), encoded by JH815513_1_159 or JH815513_1_290 or JH815513_1_61 or JH815513_1_62 or JH815514_1_201 or JH815514_1_47.
- (R)-3-Hydroxyacyl-[acyl-carrier protein] <=> H2O + But-2-enoyl-[acyl-carrier protein] in the cytosol. 3-hydroxyacyl-[acyl-carrier-protein] dehydratase (n-C4:0) (EC 4.2.1.59), no gene assigned.
- D-3-Hydroxyhexanoyl-[acp] <=> H2O + (2E)-Hexenoyl-[acp] in the cytosol. (3R)-3-Hydroxybutanoyl-[acyl-carrier-protein] hydro-lyase (EC 2.3.1.85, 2.3.1.86), encoded by JH815513_1_159 or JH815513_1_61 or JH815513_1_62 or JH815514_1_201 or JH815514_1_47.
- H+ + NADH + (2E)-Hexenoyl-[acp] => NAD + Hexanoyl-ACP in the cytosol. Hexanoyl-[acyl-carrier protein]:malonyl-CoA C-acyltransferase(decarboxylating, oxoacyl- and enoyl-reducing) (EC 2.3.1.85, 2.3.1.86), encoded by JH815513_1_159 or JH815513_1_61 or JH815513_1_62 or JH815514_1_201 or JH815514_1_47 or JH815518_1_132.
- H+ + Hexanoyl-ACP + Malonyl-acyl-carrierprotein- => CO2 + 3-oxooctanoyl-acp + ACP in the cytosol. hexanoyl-[acyl-carrier protein]:malonyl-[acyl-carrier-protein] C-acyltransferase (decarboxylating) (EC 2.3.1.179, 2.3.1.41), encoded by JH815513_1_159 or JH815513_1_288 or JH815513_1_292 or JH815513_1_61 or JH815513_1_62 or JH815514_1_201 or JH815514_1_47.
- NADP + (R)-3-Hydroxyoctanoyl-[acyl-carrier protein] <=> H+ + NADPH + 3-oxooctanoyl-acp in the cytosol. (3R)-3-Hydroxyoctanoyl-[acyl-carrier-protein]:NADP+ oxidoreductase (EC 2.3.1.85, 2.3.1.86), encoded by JH815513_1_159 or JH815513_1_290 or JH815513_1_61 or JH815513_1_62 or JH815514_1_201 or JH815514_1_47.
- R-3-hydroxypalmitoyl-acyl-carrierprotein- <=> H2O + (2E)-Hexadecenoyl-[acp] in the cytosol. (3R)-3-Hydroxypalmitoyl-[acyl-carrier-protein] hydro-lyase (EC 2.3.1.85, 2.3.1.86), encoded by JH815513_1_159 or JH815513_1_61 or JH815513_1_62 or JH815514_1_201 or JH815514_1_47.
- H+ + NADH + (2E)-Hexadecenoyl-[acp] => NAD + hexadecanoyl-acp in the cytosol. Hexadecanoyl-[acyl-carrier protein]:malonyl-CoA C-acyltransferase(decarboxylating, oxoacyl- and enoyl-reducing) (EC 2.3.1.85, 2.3.1.86), encoded by JH815513_1_159 or JH815513_1_61 or JH815513_1_62 or JH815514_1_201 or JH815514_1_47 or JH815518_1_132.
- H+ + NADH + (2E)-Hexadecenoyl-[acp] => NAD + Palmitoyl-ACP in the cytosol. trans hexadecenoyl-[acp] reductase (EC 1.3.1.9), encoded by JH815518_1_132.
- H+ + Malonyl-acyl-carrierprotein- + Palmitoyl-ACP => CO2 + ACP + 3-Oxooctadecanoyl-[acyl-carrier protein] in the cytosol. 3-oxoacyl-[acyl-carrier-protein] synthase (n-C18:0) (EC 2.3.1.179, 2.3.1.41), encoded by JH815513_1_288.
- H+ + NADPH + 3-Oxooctadecanoyl-[acyl-carrier protein] <=> NADP + R-3-Hydroxyoctadecanoyl-acyl-carrierprotein- in the cytosol. 3-oxoacyl-[acyl-carrier-protein] reductase (n-C18:0) (EC 1.1.1.100), encoded by JH815513_1_290.
- R-3-Hydroxyoctadecanoyl-acyl-carrierprotein- => H2O + trans-octadec-2-enoyl-[acyl-carrier protein] in the cytosol. 3-hydroxyacyl-[acyl-carrier-protein] dehydratase (n-C18:0) (EC 4.2.1.59), no gene assigned.
- (R)-3-Hydroxyoctanoyl-[acyl-carrier protein] => H2O + (2E)-Octenoyl-[acp] in the cytosol. (3R)-3-Hydroxybutanoyl-[acyl-carrier-protein] hydro-lyase (EC 2.3.1.85, 2.3.1.86), encoded by JH815513_1_159 or JH815513_1_61 or JH815513_1_62 or JH815514_1_201 or JH815514_1_47.
- H+ + NADH + (2E)-Octenoyl-[acp] => NAD + Octanoyl-ACP in the cytosol. Octanoyl-[acyl-carrier protein]:malonyl-CoA C-acyltransferase(decarboxylating, oxoacyl- and enoyl-reducing) (EC 2.3.1.85, 2.3.1.86), encoded by JH815513_1_159 or JH815513_1_61 or JH815513_1_62 or JH815514_1_201 or JH815514_1_47 or JH815518_1_132.
- H+ + Octanoyl-ACP + Malonyl-acyl-carrierprotein- => CO2 + 3-oxodecanoyl-acp + ACP in the cytosol. Octanoyl-[acyl-carrier protein]:malonyl-[acyl-carrier-protein] C-acyltransferase (decarboxylating) (EC 2.3.1.179, 2.3.1.41), encoded by JH815513_1_159 or JH815513_1_288 or JH815513_1_292 or JH815513_1_61 or JH815513_1_62 or JH815514_1_201 or JH815514_1_47.
- H+ + NADPH + 3-oxodecanoyl-acp => NADP + (R)-3-Hydroxydecanoyl-[acyl-carrier protein] in the cytosol. (3R)-3-Hydroxydecanoyl-[acyl-carrier-protein]:NADP+ oxidoreductase (EC 2.3.1.85, 2.3.1.86), encoded by JH815513_1_159 or JH815513_1_290 or JH815513_1_61 or JH815513_1_62 or JH815514_1_201 or JH815514_1_47.
- (R)-3-Hydroxydecanoyl-[acyl-carrier protein] <=> H2O + (2E)-Decenoyl-[acp] in the cytosol. (3R)-3-Hydroxybutanoyl-[acyl-carrier-protein] hydro-lyase (EC 2.3.1.85, 2.3.1.86), encoded by JH815513_1_159 or JH815513_1_61 or JH815513_1_62 or JH815514_1_201 or JH815514_1_47.
- H+ + NADH + (2E)-Decenoyl-[acp] => NAD + Decanoyl-ACP in the cytosol. Decanoyl-[acyl-carrier protein]:malonyl-CoA C-acyltransferase(decarboxylating, oxoacyl- and enoyl-reducing) (EC 2.3.1.85, 2.3.1.86), encoded by JH815513_1_159 or JH815513_1_61 or JH815513_1_62 or JH815514_1_201 or JH815514_1_47 or JH815518_1_132.
- H+ + Decanoyl-ACP + Malonyl-acyl-carrierprotein- => CO2 + 3-oxododecanoyl-acp + ACP in the cytosol. Decanoyl-[acyl-carrier protein]:malonyl-[acyl-carrier-protein] C-acyltransferase (decarboxylating) (EC 2.3.1.179, 2.3.1.41), encoded by JH815513_1_159 or JH815513_1_288 or JH815513_1_292 or JH815513_1_61 or JH815513_1_62 or JH815514_1_201 or JH815514_1_47.
- NADP + D-3-Hydroxydodecanoyl-[acp] <=> H+ + NADPH + 3-oxododecanoyl-acp in the cytosol. (3R)-3-Hydroxydodecanoyl-[acyl-carrier-protein]:NADP+ oxidoreductase (EC 2.3.1.85, 2.3.1.86), encoded by JH815513_1_159 or JH815513_1_290 or JH815513_1_61 or JH815513_1_62 or JH815514_1_201 or JH815514_1_47.
- H2O + Decanoyl-ACP => H+ + ACP + Decanoate in the cytosol. fatty-acyl-ACP hydrolase (EC 3.1.2.14), no gene assigned.
- ATP + CoA + Decanoate => PPi + H+ + AMP + Decanoyl-CoA in the cytosol. fatty-acid--CoA ligase (decanoate), peroxisomal (EC 6.2.1.2, 6.2.1.3), encoded by JH815513_1_61 or JH815513_1_62 or JH815514_1_201 or JH815514_1_47.
- H2O + Octanoyl-ACP => H+ + ACP + octanoate in the cytosol. fatty-acyl-ACP hydrolase (EC 3.1.2.14), no gene assigned.
- ATP + CoA + octanoate => PPi + H+ + AMP + Octanoyl-CoA in the cytosol. octanoyl-CoA ligase (EC 6.2.1.2, 6.2.1.3), encoded by JH815513_1_61 or JH815513_1_62 or JH815514_1_201 or JH815514_1_47.
- HMA <=> H2O + (2E)-Tetradecenoyl-[acp] in the cytosol. (3R)-3-Hydroxypalmitoyl-[acyl-carrier-protein] hydro-lyase (EC 2.3.1.85, 2.3.1.86), encoded by JH815513_1_159 or JH815513_1_61 or JH815513_1_62 or JH815514_1_201 or JH815514_1_47.
- H+ + NADH + (2E)-Tetradecenoyl-[acp] => NAD + Myristoyl-ACP in the cytosol. Tetradecanoyl-[acyl-carrier protein]:malonyl-CoA C-acyltransferase(decarboxylating, oxoacyl- and enoyl-reducing) (EC 2.3.1.85, 2.3.1.86), encoded by JH815513_1_159 or JH815513_1_61 or JH815513_1_62 or JH815514_1_201 or JH815514_1_47 or JH815518_1_132.
- H+ + Myristoyl-ACP + Malonyl-acyl-carrierprotein- => CO2 + 3-oxohexadecanoyl-acp + ACP in the cytosol. Tetradecanoyl-[acyl-carrier protein]:malonyl-[acyl-carrier-protein] C-acyltransferase (decarboxylating) (EC 2.3.1.179, 2.3.1.41), encoded by JH815513_1_159 or JH815513_1_288 or JH815513_1_292 or JH815513_1_61 or JH815513_1_62 or JH815514_1_201 or JH815514_1_47.
- NADP + R-3-hydroxypalmitoyl-acyl-carrierprotein- <=> H+ + NADPH + 3-oxohexadecanoyl-acp in the cytosol. (3R)-3-Hydroxypalmitoyl-[acyl-carrier-protein]:NADP+ oxidoreductase (EC 2.3.1.85, 2.3.1.86), encoded by JH815513_1_159 or JH815513_1_290 or JH815513_1_61 or JH815513_1_62 or JH815514_1_201 or JH815514_1_47.
- H2O + Myristoyl-ACP => H+ + ACP + Myristic acid in the cytosol. fatty-acyl-ACP hydrolase (EC 3.1.2.14), no gene assigned.
- ATP + CoA + Myristic acid => PPi + H+ + AMP + Myristoyl-CoA in the cytosol. acyl-coenzyme A ligase (EC 6.2.1.2, 6.2.1.3), encoded by JH815513_1_61 or JH815513_1_62 or JH815514_1_201 or JH815514_1_47.
- NADP + (R)-3-Hydroxybutanoyl-[acyl-carrier protein] <=> H+ + NADPH + Acetoacetyl-ACP in the cytosol. (3R)-3-Hydroxybutanoyl-[acyl-carrier protein]:NADP+ oxidoreductase (EC 2.3.1.85, 2.3.1.86), encoded by JH815513_1_159 or JH815513_1_290 or JH815513_1_61 or JH815513_1_62 or JH815514_1_201 or JH815514_1_47.
- H+ + Malonyl-acyl-carrierprotein- + Acetyl-ACP => CO2 + Acetoacetyl-ACP + ACP in the cytosol. Acyl-[acyl-carrier-protein]:malonyl-[acyl-carrier-protein] C-acyltransferase (decarboxylating) (EC 2.3.1.179, 2.3.1.41), encoded by JH815513_1_159 or JH815513_1_288 or JH815513_1_292 or JH815513_1_61 or JH815513_1_62 or JH815514_1_201 or JH815514_1_47.
- H+ + NADPH + 4-methyl-3-oxo-hexanoyl-ACP <=> NADP + 4-methyl-3-hydroxy-hexanoyl-ACP in the cytosol. 4-methyl-3-oxo-hexanoyl-ACP:NADP+ oxidoreductase (EC 1.1.1.100), encoded by JH815513_1_290.
- H+ + NADPH + 6-methyl-3-oxo-octanoyl-ACP <=> NADP + 6-methyl-3-hydroxy-octanoyl-ACP in the cytosol. 6-methyl-3-oxo-octanoyl-ACP:NADP+ oxidoreductase (EC 1.1.1.100), encoded by JH815513_1_290.
- H+ + NADPH + 8-methyl-3-oxo-decanoyl-ACP <=> NADP + 8-methyl-3-hydroxy-decanoyl-ACP in the cytosol. 8-methyl-3-oxo-decanoyl-ACP:NADP+ oxidoreductase (EC 1.1.1.100), encoded by JH815513_1_290.
- H+ + NADPH + 10-methyl-3-oxo-dodecanoyl-ACP <=> NADP + 10-methyl-3-hydroxy-dodecanoyl-ACP in the cytosol. 10-methyl-3-oxo-dodecanoyl-ACP:NADP+ oxidoreductase (EC 1.1.1.100), encoded by JH815513_1_290.
- H+ + NADPH + 12-methyl-3-oxo-tetra-decanoyl-ACP <=> NADP + 12-methyl-3-hydroxy-tetra-decanoyl-ACP in the cytosol. 12-methyl-3-oxo-tetra-decanoyl-ACP:NADP+ oxidoreductase (EC 1.1.1.100), encoded by JH815513_1_290.
- H+ + NADPH + 14-methyl-3-oxo-hexa-decanoyl-ACP <=> NADP + 14-methyl-3-hydroxy-hexa-decanoyl-ACP in the cytosol. 14-methyl-3-oxo-hexa-decanoyl-ACP:NADP+ oxidoreductase (EC 1.1.1.100), encoded by JH815513_1_290.
- H+ + NADPH + 5-methyl-3-oxo-hexanoyl-ACP <=> NADP + 5-methyl-3-hydroxy-hexanoyl-ACP in the cytosol. 5-methyl-3-oxo-hexanoyl-ACP:NADP+ oxidoreductase (EC 1.1.1.100), encoded by JH815513_1_290.
- H+ + NADPH + 7-methyl-3-oxo-octanoyl-ACP <=> NADP + 7-methyl-3-hydroxy-octanoyl-ACP in the cytosol. 7-methyl-3-oxo-octanoyl-ACP:NADP+ oxidoreductase (EC 1.1.1.100), encoded by JH815513_1_290.
- H+ + NADPH + 9-methyl-3-oxo-decanoyl-ACP <=> NADP + 9-methyl-3-hydroxy-decanoyl-ACP in the cytosol. 9-methyl-3-oxo-decanoyl-ACP:NADP+ oxidoreductase (EC 1.1.1.100), encoded by JH815513_1_290.
- H+ + NADPH + 11-methyl-3-oxo-dodecanoyl-ACP <=> NADP + 11-methyl-3-hydroxy-dodecanoyl-ACP in the cytosol. 11-methyl-3-oxo-dodecanoyl-ACP:NADP+ oxidoreductase (EC 1.1.1.100), encoded by JH815513_1_290.
- H+ + NADPH + 13-methyl-3-oxo-tetra-decanoyl-ACP <=> NADP + 13-methyl-3-hydroxy-tetra-decanoyl-ACP in the cytosol. 13-methyl-3-oxo-tetra-decanoyl-ACP:NADP+ oxidoreductase (EC 1.1.1.100), encoded by JH815513_1_290.
- H+ + NADPH + 15-methyl-3-oxo-hexa-decanoyl-ACP <=> NADP + 15-methyl-3-hydroxy-hexa-decanoyl-ACP in the cytosol. 15-methyl-3-oxo-hexa-decanoyl-ACP:NADP+ oxidoreductase (EC 1.1.1.100), encoded by JH815513_1_290.
- H+ + NADPH + 4-methyl-3-oxo-pentanoyl-ACP <=> NADP + 4-methyl-3-hydroxy-pentanoyl-ACP in the cytosol. 4-methyl-3-oxo-pentanoyl-ACP:NADP+ oxidoreductase (EC 1.1.1.100), encoded by JH815513_1_290.
- H+ + NADPH + 6-methyl-3-oxo-heptanoyl-ACP <=> NADP + 6-methyl-3-hydroxy-heptanoyl-ACP in the cytosol. 6-methyl-3-oxo-heptanoyl-ACP:NADP+ oxidoreductase (EC 1.1.1.100), encoded by JH815513_1_290.
- H+ + NADPH + 8-methyl-3-oxo-nonanoyl-ACP <=> NADP + 8-methyl-3-hydroxy-nonanoyl-ACP in the cytosol. 8-methyl-3-oxo-nonanoyl-ACP:NADP+ oxidoreductase (EC 1.1.1.100), encoded by JH815513_1_290.
- H+ + NADPH + 10-methyl-3-oxo-undecanoyl-ACP <=> NADP + 10-methyl-3-hydroxy-undecanoyl-ACP in the cytosol. 10-methyl-3-oxo-undecanoyl-ACP:NADP+ oxidoreductase (EC 1.1.1.100), encoded by JH815513_1_290.
- H+ + NADPH + 12-methyl-3-oxo-tridecanoyl-ACP <=> NADP + 12-methyl-3-hydroxy-tridecanoyl-ACP in the cytosol. 12-methyl-3-oxo-tridecanoyl-ACP:NADP+ oxidoreductase (EC 1.1.1.100), encoded by JH815513_1_290.
- H+ + NADPH + 14-methyl-3-oxo-pentadecanoyl-ACP <=> NADP + 14-methyl-3-hydroxy-pentadecanoyl-ACP in the cytosol. 14-methyl-3-oxo-pentadecanoyl-ACP:NADP+ oxidoreductase (EC 1.1.1.100), encoded by JH815513_1_290.
- H+ + NADPH + 3-Oxooctodecanoyl-ACP <=> NADP + 3-Hydroxyoctodecanoyl-ACP in the cytosol. 3-Hydroxyoctodecanoyl-ACP:NADP+ oxidoreductase (EC 1.1.1.100), encoded by JH815513_1_290.
- H+ + NADH + trans-2,3-Dehydroacyl-[acyl-carrier protein] => NAD + Acyl-[acyl-carrier protein] in the cytosol. acyl-[acyl-carrier-protein]:NAD+ oxidoreductase (EC 1.3.1.9), encoded by JH815518_1_132.
- R-3-hydroxypalmitoyl-acyl-carrierprotein- <=> H2O + 2-Hexadecenoyl-[acyl-carrier protein] in the cytosol. (3R)-3-Hydroxypalmitoyl-[acyl-carrier protein] hydro-lyase (EC 4.2.1.59), no gene assigned.
- H+ + NADH + (2E)-Octadecenoyl-[acp] => NAD + Stearoyl-[acyl-carrier protein] in the cytosol. rxn07579 (EC 1.3.1.9), encoded by JH815518_1_132.
- H2O + Stearoyl-[acyl-carrier protein] => H+ + ACP + ocdca in the cytosol. RXN-9548 (EC 3.1.2.14), no gene assigned.
- ATP + CoA + ocdca => PPi + H+ + AMP + strcoa in the cytosol. acyl-coenzyme A ligase (EC 6.2.1.2, 6.2.1.3), encoded by JH815513_1_61 or JH815513_1_62 or JH815514_1_201 or JH815514_1_47.
- H+ + Malonyl-acyl-carrierprotein- + cis-dec-3-enoyl-[acyl-carrier protein] => CO2 + ACP + 3-oxo-cis-dodec-5-enoyl-[acyl-carrier protein] in the cytosol. 3-oxoacyl-[acyl-carrier-protein] synthase (n-C12:1) (EC 2.3.1.179, 2.3.1.41), encoded by JH815513_1_288.
- H+ + NADPH + 3-oxo-cis-dodec-5-enoyl-[acyl-carrier protein] <=> NADP + (R)-3-hydroxy-cis-dodec-5-enoyl-[acyl-carrier protein] in the cytosol. 3-oxoacyl-[acyl-carrier-protein] reductase (n-C12:1) (EC 1.1.1.100), encoded by JH815513_1_290.
- (R)-3-hydroxy-cis-dodec-5-enoyl-[acyl-carrier protein] => H2O + trans-3-cis-5-dodecenoyl-[acyl-carrier protein] in the cytosol. 3-hydroxyacyl-[acyl-carrier-protein] dehydratase (n-C12:1) (EC 4.2.1.59), no gene assigned.
- H+ + NADH + trans-3-cis-5-dodecenoyl-[acyl-carrier protein] <=> NAD + cis-dodec-5-enoyl-[acyl-carrier protein] in the cytosol. enoyl-[acyl-carrier-protein] reductase (NADH) (n-C12:1) (EC 1.3.1.9), encoded by JH815518_1_132.
- H+ + Malonyl-acyl-carrierprotein- + cis-dodec-5-enoyl-[acyl-carrier protein] => CO2 + ACP + 3-oxo-cis-myristol-7-eoyl-[acyl-carrier protein] in the cytosol. 3-oxoacyl-[acyl-carrier-protein] synthase (n-C14:1) (EC 2.3.1.179, 2.3.1.41), encoded by JH815513_1_288.
- H+ + NADPH + 3-oxo-cis-myristol-7-eoyl-[acyl-carrier protein] <=> NADP + (R)-3-hydroxy-cis-myristol-7-eoyl-[acyl-carrier protein] in the cytosol. 3-oxoacyl-[acyl-carrier-protein] reductase (n-C14:1) (EC 1.1.1.100), encoded by JH815513_1_290.
- (R)-3-hydroxy-cis-myristol-7-eoyl-[acyl-carrier protein] => H2O + trans-3-cis-7-myristoleoyl-[acyl-carrier protein] in the cytosol. 3-hydroxyacyl-[acyl-carrier-protein] dehydratase (n-C14:1) (EC 4.2.1.59), no gene assigned.
- H+ + NADH + trans-3-cis-7-myristoleoyl-[acyl-carrier protein] <=> NAD + Tetradecenoyl-ACP in the cytosol. enoyl-[acyl-carrier-protein] reductase (NADH) (n-C14:1) (EC 1.3.1.9), encoded by JH815518_1_132.
- H+ + Malonyl-acyl-carrierprotein- + Tetradecenoyl-ACP => CO2 + ACP + 3-oxo-cis-palm-9-eoyl-[acyl-carrier protein] in the cytosol. 3-oxoacyl-[acyl-carrier-protein] synthase (n-C16:1) (EC 2.3.1.179, 2.3.1.41), encoded by JH815513_1_288.
- H+ + NADPH + 3-oxo-cis-palm-9-eoyl-[acyl-carrier protein] <=> NADP + (R)-3-hydroxy-cis-palm-9-eoyl-[acyl-carrier protein] in the cytosol. 3-oxoacyl-[acyl-carrier-protein] reductase (n-C16:1) (EC 1.1.1.100), encoded by JH815513_1_290.
- (R)-3-hydroxy-cis-palm-9-eoyl-[acyl-carrier protein] => H2O + trans-3-cis-9-palmitoleoyl-[acyl-carrier protein] in the cytosol. 3-hydroxyacyl-[acyl-carrier-protein] dehydratase (n-C16:1) (EC 4.2.1.59), no gene assigned.
- H+ + NADH + trans-3-cis-9-palmitoleoyl-[acyl-carrier protein] <=> NAD + Hexadecenoyl-ACP in the cytosol. enoyl-[acyl-carrier-protein] reductase (NADH) (n-C16:1) (EC 1.3.1.9), encoded by JH815518_1_132.
- H+ + Malonyl-acyl-carrierprotein- + Hexadecenoyl-ACP => CO2 + ACP + 3-oxo-cis-vacc-11-enoyl-[acyl-carrier protein] in the cytosol. 3-oxoacyl-[acyl-carrier-protein] synthase (n-C18:1) (EC 2.3.1.179, 2.3.1.41), encoded by JH815513_1_288.
- H+ + NADPH + 3-oxo-cis-vacc-11-enoyl-[acyl-carrier protein] <=> NADP + (R)-3-hydroxy-cis-vacc-11-enoyl-[acyl-carrier protein] in the cytosol. 3-oxoacyl-[acyl-carrier-protein] reductase (n-C18:1) (EC 1.1.1.100), encoded by JH815513_1_290.
- (R)-3-hydroxy-cis-vacc-11-enoyl-[acyl-carrier protein] => H2O + trans-3-cis-11-vacceoyl-[acyl-carrier protein] in the cytosol. 3-hydroxyacyl-[acyl-carrier-protein] dehydratase (n-C18:1) (EC 4.2.1.59), no gene assigned.
- H+ + NADH + trans-3-cis-11-vacceoyl-[acyl-carrier protein] <=> NAD + Octadecenoyl-ACP in the cytosol. enoyl-[acyl-carrier-protein] reductase (NADH) (n-C18:1) (EC 1.3.1.9), encoded by JH815518_1_132.
- ATP [cytosol] + CoA [cytosol] + H+ [extracellular space] + Decanoate [extracellular space] => PPi [cytosol] + 2 H+ [cytosol] + AMP [cytosol] + Decanoyl-CoA [cytosol]. fatty-acid-CoA ligase (decanoate transport via vectoral Co-A coupling) (EC 6.2.1.2, 6.2.1.3), encoded by JH815513_1_61 or JH815513_1_62 or JH815514_1_201 or JH815514_1_47.
- ATP [cytosol] + CoA [cytosol] + H+ [extracellular space] + ddca [extracellular space] => PPi [cytosol] + 2 H+ [cytosol] + AMP [cytosol] + Lauroyl-CoA [cytosol]. fatty-acid-CoA ligase (dodecanoate transport via vectoral Co-A coupling) (EC 6.2.1.2, 6.2.1.3), encoded by JH815513_1_61 or JH815513_1_62 or JH815514_1_201 or JH815514_1_47.
- ATP [cytosol] + CoA [cytosol] + H+ [extracellular space] + Myristic acid [extracellular space] => PPi [cytosol] + 2 H+ [cytosol] + AMP [cytosol] + Myristoyl-CoA [cytosol]. fatty-acid-CoA ligase (tetradecanoate transport via vectoral Co-A coupling) (EC 6.2.1.2, 6.2.1.3), encoded by JH815513_1_61 or JH815513_1_62 or JH815514_1_201 or JH815514_1_47.
- ATP [cytosol] + CoA [cytosol] + H+ [extracellular space] + tetradecenoate [extracellular space] => PPi [cytosol] + H+ [cytosol] + AMP [cytosol] + Tetradecenoyl-CoA [cytosol]. fatty-acid-CoA ligase (tetradecenoate transport via vectoral Co-A coupling) (EC 6.2.1.2, 6.2.1.3), encoded by JH815513_1_61 or JH815513_1_62 or JH815514_1_201 or JH815514_1_47.
- ATP [cytosol] + CoA [cytosol] + H+ [extracellular space] + Palmitate [extracellular space] => PPi [cytosol] + 2 H+ [cytosol] + AMP [cytosol] + Palmitoyl-CoA [cytosol]. fatty-acid-CoA ligase (hexadecanoate transport via vectoral Co-A coupling) (EC 6.2.1.2, 6.2.1.3), encoded by JH815513_1_61 or JH815513_1_62 or JH815514_1_201 or JH815514_1_47.
- ATP [cytosol] + CoA [cytosol] + H+ [extracellular space] + hexadecenoate [extracellular space] => PPi [cytosol] + H+ [cytosol] + AMP [cytosol] + Hexadecenoyl-CoA [cytosol]. fatty-acid-CoA ligase (hexadecenoate transport via vectoral Co-A coupling) (EC 6.2.1.2, 6.2.1.3), encoded by JH815513_1_61 or JH815513_1_62 or JH815514_1_201 or JH815514_1_47.
- ATP [cytosol] + CoA [cytosol] + H+ [extracellular space] + ocdca [extracellular space] => PPi [cytosol] + 2 H+ [cytosol] + AMP [cytosol] + strcoa [cytosol]. fatty-acid-CoA ligase (octadecanoate transport via vectoral Co-A coupling) (EC 6.2.1.2, 6.2.1.3), encoded by JH815513_1_61 or JH815513_1_62 or JH815514_1_201 or JH815514_1_47.
- ATP [cytosol] + CoA [cytosol] + H+ [extracellular space] + octadecenoate [extracellular space] => PPi [cytosol] + H+ [cytosol] + AMP [cytosol] + Octadecenoyl-CoA [cytosol]. fatty-acid-CoA ligase (octadecenoate transport via vectoral Co-A coupling) (EC 6.2.1.2, 6.2.1.3), encoded by JH815513_1_61 or JH815513_1_62 or JH815514_1_201 or JH815514_1_47.
- ATP [cytosol] + CoA [cytosol] + H+ [extracellular space] + Hexanoate [extracellular space] => PPi [cytosol] + 2 H+ [cytosol] + AMP [cytosol] + Hexanoyl-CoA [cytosol]. fatty-acid-CoA ligase (hexanoate transport via vectoral Co-A coupling) (EC 6.2.1.2, 6.2.1.3), encoded by JH815513_1_61 or JH815513_1_62 or JH815514_1_201 or JH815514_1_47.
- ATP [cytosol] + CoA [cytosol] + H+ [extracellular space] + octanoate [extracellular space] => PPi [cytosol] + 2 H+ [cytosol] + AMP [cytosol] + Octanoyl-CoA [cytosol]. fatty-acid-CoA ligase (octanoate transport via vectoral Co-A coupling) (EC 6.2.1.2, 6.2.1.3), encoded by JH815513_1_61 or JH815513_1_62 or JH815514_1_201 or JH815514_1_47.
- ATP + CoA + octadecynoate => PPi + AMP + Octadecynoyl-CoA in the cytosol. fatty-acid--CoA ligase (octadecynoate) (EC 6.2.1.2, 6.2.1.3), encoded by JH815513_1_61 or JH815513_1_62 or JH815514_1_201 or JH815514_1_47.
- H2O + Octadecanoyl-ACP => H+ + ACP + ocdca in the cytosol. fatty-acyl-ACP hydrolase (EC 3.1.2.14), no gene assigned.
- ATP + CoA + Fatty acid (Iso-C16:1) <=> PPi + H+ + AMP + Iso-C16:1 CoA in the cytosol. fatty-acid--CoA ligase (Iso-C16:1) (EC 6.2.1.2, 6.2.1.3), encoded by JH815513_1_61 or JH815513_1_62 or JH815514_1_201 or JH815514_1_47.
- ATP + CoA + Fatty acid (Anteiso-C17:1) <=> PPi + H+ + AMP + Anteiso-C17:1 CoA in the cytosol. fatty-acid--CoA ligase (anteiso-C17:1) (EC 6.2.1.2, 6.2.1.3), encoded by JH815513_1_61 or JH815513_1_62 or JH815514_1_201 or JH815514_1_47.
- ATP + CoA + Fatty acid (Iso-C17:1) <=> PPi + H+ + AMP + Iso-C17:1 CoA in the cytosol. fatty-acid--CoA ligase (Iso-C17:1) (EC 6.2.1.2, 6.2.1.3), encoded by JH815513_1_61 or JH815513_1_62 or JH815514_1_201 or JH815514_1_47.
- ATP + CoA + fa1 => PPi + AMP + Iso-C14:0 CoA in the cytosol. fatty-acid--CoA ligase (Iso-C14:0) (EC 6.2.1.2, 6.2.1.3), encoded by JH815513_1_61 or JH815513_1_62 or JH815514_1_201 or JH815514_1_47.
- ATP + CoA + fa4 => PPi + AMP + Anteiso-C15:0 CoA in the cytosol. fatty-acid--CoA ligase (anteiso-C15:0) (EC 6.2.1.2, 6.2.1.3), encoded by JH815513_1_61 or JH815513_1_62 or JH815514_1_201 or JH815514_1_47.
- ATP + CoA + fa3 => PPi + AMP + Iso-C15:0 CoA in the cytosol. fatty-acid--CoA ligase (Iso-C15:0) (EC 6.2.1.2, 6.2.1.3), encoded by JH815513_1_61 or JH815513_1_62 or JH815514_1_201 or JH815514_1_47.
- ATP + CoA + fa6 => PPi + AMP + Iso-C16:0 CoA in the cytosol. fatty-acid--CoA ligase (Iso-C16:0) (EC 6.2.1.2, 6.2.1.3), encoded by JH815513_1_61 or JH815513_1_62 or JH815514_1_201 or JH815514_1_47.
- ATP + CoA + fa11 => PPi + AMP + Iso-C17:0 CoA in the cytosol. fatty-acid--CoA ligase (Iso-C17:0) (EC 6.2.1.2, 6.2.1.3), encoded by JH815513_1_61 or JH815513_1_62 or JH815514_1_201 or JH815514_1_47.
- ATP + CoA + Oleate => PPi + H+ + AMP + cis-octadec-9-enoyl-coa in the cytosol. acyl coa transferase (c18:1(c9)) (EC 6.2.1.2, 6.2.1.3), encoded by JH815513_1_61 or JH815513_1_62 or JH815514_1_201 or JH815514_1_47.
- 12 H+ + 8 NADPH + 4 Malonyl-acyl-carrierprotein- + Iso-C6:0 ACP => 4 H2O + 8 NADP + 4 CO2 + 4 ACP + Iso-C14:0 ACP in the cytosol. b-ketoacyl synthetase (Iso-C14:0) (EC 2.3.1.179, 2.3.1.41), encoded by JH815513_1_288.
- 12 H+ + 8 NADPH + 4 Malonyl-acyl-carrierprotein- + Iso-C7:0 ACP => 4 H2O + 8 NADP + 4 CO2 + 4 ACP + iso-C15:0 ACP in the cytosol. b-ketoacyl synthetase (Iso-C15:0) (EC 2.3.1.179, 2.3.1.41), encoded by JH815513_1_288.
- 15 H+ + 10 NADPH + 5 Malonyl-acyl-carrierprotein- + Fatty Acid (n-C5:0 ACP) => 5 H2O + 10 NADP + 5 CO2 + 5 ACP + pentadecanoyl-ACP (n-C15:0ACP) in the cytosol. b-ketoacyl synthetase (C15:0) (EC 2.3.1.179, 2.3.1.41), encoded by JH815513_1_288.
- 15 H+ + 10 NADPH + 5 Malonyl-acyl-carrierprotein- + Iso-C6:0 ACP => 5 H2O + 10 NADP + 5 CO2 + 5 ACP + Iso-C16:0 ACP in the cytosol. b-ketoacyl synthetase (Iso-C16:0) (EC 2.3.1.179, 2.3.1.41), encoded by JH815513_1_288.
- 18 H+ + 12 NADPH + 6 Malonyl-acyl-carrierprotein- + Fatty Acid (n-C5:0 ACP) => 6 H2O + 12 NADP + 6 CO2 + 6 ACP + heptadecanoyl-ACP (n-C17:0ACP) in the cytosol. b-ketoacyl synthetase (C17:0) (EC 2.3.1.179, 2.3.1.41), encoded by JH815513_1_288.